LPL_RA7 (Devlin-Moyer/macaw), a genome-scale metabolic model of Lactiplantibacillus plantarum WCFS1: subsystems with one or two reactions (part 2 of 4)

- ethanol + NAD+ <=> acetaldehyde + NADH + H+ in the system. alcohol dehydrogenase;ethanol dehydrogenase;NAD-dependent alcohol dehydrogenase;ethanol:NAD+ oxidoreductase (EC 1.1.1.1), encoded by lp_3662.
- acetaldehyde + CoA + NAD+ <=> acetyl-CoA + NADH + H+ in the system. acetaldehyde dehydrogenase;acetaldehyde dehydrogenase (acetylating);acylating aldehyde dehydrogenase;acetaldehyde dehydrogenase (acylating) (EC 1.2.1.10), encoded by lp_3662.
Subsystem: pyruvate fermentation to ethanol I

- acetaldehyde + CoA + NAD+ <=> acetyl-CoA + NADH + H+ in the system. acetaldehyde dehydrogenase;acetaldehyde dehydrogenase (acetylating);acylating aldehyde dehydrogenase;acetaldehyde dehydrogenase (acylating) (EC 1.2.1.10), encoded by lp_3662.
Subsystem: L-threonine degradation IV

- ethanol + NAD+ <=> acetaldehyde + NADH + H+ in the system. alcohol dehydrogenase;ethanol dehydrogenase;NAD-dependent alcohol dehydrogenase;ethanol:NAD+ oxidoreductase (EC 1.1.1.1), encoded by lp_3662.
- acetaldehyde + CoA + NAD+ <=> acetyl-CoA + NADH + H+ in the system. acetaldehyde dehydrogenase;acetaldehyde dehydrogenase (acetylating);acylating aldehyde dehydrogenase;acetaldehyde dehydrogenase (acylating) (EC 1.2.1.10), encoded by lp_3662.
Subsystem: ethanol degradation I

- ATP + formate + H4PteGlun => ADP + FORMYL-THF-GLU-N + phosphate in the system. formate:tetrahydropteroylpolyglutamate ligase;formyltetrahydrofolate synthetase;formate--tetrahydrofolate ligase;formate:tetrahydrofolate ligase;formate-tetrahydrofolate ligase (EC 6.3.4.3), encoded by lp_1779.
- L-serine + H4PteGlun <=> glycine + (-)CH2H4folate + H2O in the system. 5,10-methylenetetrahydrofolate:glycine hydroxymethyltransferase;serine hydroxymethyltransferase (EC 2.1.2.1), encoded by lp_2375.
Subsystem: folate polyglutamylation

- 2-oxoglutarate + L-aspartate <=> L-glutamate + oxaloacetate in the system. aspartate transaminase;aspartate aminotransferase (EC 2.6.1.1), encoded by lp_1739.
Subsystem: L-aspartate degradation I

- 2-oxoglutarate + L-aspartate <=> L-glutamate + oxaloacetate in the system. aspartate transaminase;aspartate aminotransferase (EC 2.6.1.1), encoded by lp_1739.
Subsystem: C4 photosynthetic carbon assimilation cycle, NAD-ME type

- L-asparagine + H2O => ammonium + L-aspartate in the system. L-asparaginase (EC 3.5.1.38, 3.5.1.1), encoded by lp_2738.
- 2-oxoglutarate + L-aspartate <=> L-glutamate + oxaloacetate in the system. aspartate transaminase;aspartate aminotransferase (EC 2.6.1.1), encoded by lp_1739.
Subsystem: L-asparagine degradation III (mammalian)

- 2-oxoglutarate + L-aspartate <=> L-glutamate + oxaloacetate in the system. aspartate transaminase;aspartate aminotransferase (EC 2.6.1.1), encoded by lp_1739.
Subsystem: L-aspartate biosynthesis

- 2-oxoglutarate + L-aspartate <=> L-glutamate + oxaloacetate in the system. aspartate transaminase;aspartate aminotransferase (EC 2.6.1.1), encoded by lp_1739.
Subsystem: L-aspartate degradation II

- GTP + H2O => 7,8-dihydroneopterin 3'-triphosphate + formate + H+ in the system. GTP cyclohydrolase (EC 3.5.4.16), encoded by lp_3297.
- 6-(hydroxymethyl)-7,8-dihydropterin + ATP => AMP + (7,8-dihydropterin-6-yl)methyl diphosphate + H+ in the system. 6-hydroxymethyl-7,8-dihydropterin pyrophosphokinase;ATP:2-amino-4-hydroxy-6-hydroxymethyl-7,8-dihydropteridine 6-diphosphotransferase;2-amino-4-hydroxy-6-hydroxymethyldihydropteridine pyrophosphokinase;2-amino-4-hydroxy-6-hydroxymethyldihydropteridine diphosphokinase (EC 2.7.6.3), encoded by lp_3298.
Subsystem: 6-hydroxymethyl-dihydropterin diphosphate biosynthesis IV (Plasmodium)

- GTP + H2O => 7,8-dihydroneopterin 3'-triphosphate + formate + H+ in the system. GTP cyclohydrolase (EC 3.5.4.16), encoded by lp_3297.
Subsystem: drosopterin and aurodrosopterin biosynthesis

- GTP + H2O => 7,8-dihydroneopterin 3'-triphosphate + formate + H+ in the system. GTP cyclohydrolase (EC 3.5.4.16), encoded by lp_3297.
Subsystem: tetrahydromonapterin biosynthesis

- GTP + H2O => 7,8-dihydroneopterin 3'-triphosphate + formate + H+ in the system. GTP cyclohydrolase (EC 3.5.4.16), encoded by lp_3297.
- 6-(hydroxymethyl)-7,8-dihydropterin + ATP => AMP + (7,8-dihydropterin-6-yl)methyl diphosphate + H+ in the system. 6-hydroxymethyl-7,8-dihydropterin pyrophosphokinase;ATP:2-amino-4-hydroxy-6-hydroxymethyl-7,8-dihydropteridine 6-diphosphotransferase;2-amino-4-hydroxy-6-hydroxymethyldihydropteridine pyrophosphokinase;2-amino-4-hydroxy-6-hydroxymethyldihydropteridine diphosphokinase (EC 2.7.6.3), encoded by lp_3298.
Subsystem: 6-hydroxymethyl-dihydropterin diphosphate biosynthesis I

- GTP + H2O => 7,8-dihydroneopterin 3'-triphosphate + formate + H+ in the system. GTP cyclohydrolase (EC 3.5.4.16), encoded by lp_3297.
Subsystem: tetrahydrobiopterin biosynthesis III

- GTP + H2O => 7,8-dihydroneopterin 3'-triphosphate + formate + H+ in the system. GTP cyclohydrolase (EC 3.5.4.16), encoded by lp_3297.
Subsystem: preQ0 biosynthesis

- GTP + H2O => 7,8-dihydroneopterin 3'-triphosphate + formate + H+ in the system. GTP cyclohydrolase (EC 3.5.4.16), encoded by lp_3297.
Subsystem: tetrahydrobiopterin biosynthesis II

- GTP + H2O => 7,8-dihydroneopterin 3'-triphosphate + formate + H+ in the system. GTP cyclohydrolase (EC 3.5.4.16), encoded by lp_3297.
Subsystem: tetrahydrobiopterin biosynthesis I

- ATP + hydrogencarbonate + pyruvate => ADP + oxaloacetate + H+ + phosphate in the system. pyruvate carboxylase (EC 6.4.1.1), encoded by lp_0590 or lp_2136.
- (S)-malate <=> fumarate + H2O in the system. fumarase;fumarase B;fumarate hydratase;fumarase C;;fumarase A (EC 4.2.1.2), encoded by lp_1112.
Subsystem: incomplete reductive TCA cycle

- ATP + hydrogencarbonate + pyruvate => ADP + oxaloacetate + H+ + phosphate in the system. pyruvate carboxylase (EC 6.4.1.1), encoded by lp_0590 or lp_2136.
Subsystem: Methanobacterium thermoautotrophicum biosynthetic metabolism

- ATP + hydrogencarbonate + pyruvate => ADP + oxaloacetate + H+ + phosphate in the system. pyruvate carboxylase (EC 6.4.1.1), encoded by lp_0590 or lp_2136.
Subsystem: itaconate biosynthesis

- D-mannitol 1-phosphate + NAD+ <=> beta-D-fructofuranose 6-phosphate + NADH + H+ in the system. mannitol-1-phosphate 5-dehydrogenase (EC 1.1.1.17), encoded by lp_0233. PMID 9309770.
- ATP + beta-D-fructofuranose => ADP + beta-D-fructofuranose 6-phosphate + H+ in the system. manno(fructo)kinase;fructokinase;ATP:D-fructose 6-phosphotransferase (EC 2.7.1.4), encoded by lp_0184 or lp_3637.
Subsystem: mannitol cycle

- D-mannitol 1-phosphate + NAD+ <=> beta-D-fructofuranose 6-phosphate + NADH + H+ in the system. mannitol-1-phosphate 5-dehydrogenase (EC 1.1.1.17), encoded by lp_0233. PMID 9309770.
Subsystem: mannitol degradation I

- Maltose + phosphate <=> beta-D-glucopyranose 1-phosphate + D-Glucose in the system. maltose phosphorylase (EC 2.4.1.8), encoded by lp_0181 or lp_1730.
- beta-D-glucopyranose 1-phosphate <=> beta-D-glucose 6-phosphate in the system. beta-phosphoglucomutase (EC 5.4.2.6), encoded by lp_0027 or lp_0066.
Subsystem: maltose degradation

- indole-3-acetyl-L-alanine + H2O => indole-3-acetate + L-alanine in the system. indole-3-acetyl-L-alanine hydrolase, encoded by lp_1664.
Subsystem: indole-3-acetate activation I

- UDP-alpha-D-galactose + D-Gal-NAc--Glycoproteins => Core1 + H+ + UDP in the system. [glycoprotein]-N-acetylgalactosamine beta-1,3-galactosyltransferase;glycoprotein-N-acetylgalactosamine 3-beta-galactosyltransferase (EC 2.4.1.122), encoded by lp_2100.
Subsystem: mucin core 1 and core 2 O-glycosylation

- 1D-myo-inositol 4-monophosphate + H2O => myo-inositol + phosphate in the system. inositol-4-phosphate monophosphatase;myo-inositol-4-phosphate monophosphatase (EC 3.1.3.25), encoded by lp_2147.
Subsystem: D-myo-inositol (1,4,5)-trisphosphate degradation

- 8 isopentenyl diphosphate + (2E,6E)-farnesyl diphosphate => 8 diphosphate + di-trans,octa-cis-undecaprenyl diphosphate in the system. di-trans,poly-cis-decaprenyl diphosphate:isopentenyl-diphosphate undecaprenylcistransferase (EC 2.5.1.31), encoded by lp_2051.
- di-trans,octa-cis-undecaprenyl diphosphate + H2O => di-trans,octa-cis-undecaprenyl phosphate + H+ + phosphate in the system. undecaprenyl pyrophosphate phosphatase (EC 3.6.1.27), encoded by lp_3407.
Subsystem: di-trans,poly-cis-undecaprenyl phosphate biosynthesis

- 2-O-(6-phospho-alpha-D-mannosyl)-D-glycerate + H2O => D-mannose-6-phosphate + D-glycerate in the system. 2-O-(6-phospho-alpha-mannosyl)-D-glycerate hydrolase;Alpha-mannosidase 2 (EC 3.2.1.170), encoded by lp_3631.
- ATP + D-glycerate => 2-phospho-D-glycerate + ADP + H+ in the system. glycerate 2-kinase (EC 2.7.1.165), encoded by lp_3266.
Subsystem: 2-O-alpha-mannosyl-D-glycerate degradation

- ATP + D-glycerate => 2-phospho-D-glycerate + ADP + H+ in the system. glycerate 2-kinase (EC 2.7.1.165), encoded by lp_3266.
Subsystem: D-glucarate degradation I

- ATP + D-glycerate => 2-phospho-D-glycerate + ADP + H+ in the system. glycerate 2-kinase (EC 2.7.1.165), encoded by lp_3266.
Subsystem: D-galactarate degradation I

- UDP-N-acetyl-alpha-D-glucosamine <=> UDP-N-acetyl-alpha-D-galactosamine in the system. UDP-N-acetylglucosamine 4'-epimerase;UDP-N-acetyl-glucosamine 4-epimerase;UDP-N-acetylglucosamine C4-epimerase;UDP-N-acetylglucosamine 4-epimerase (EC 5.1.3.7), encoded by lp_1200 or lp_2105.
Subsystem: UDP-N-acetyl-D-galactosamine biosynthesis I

- 2 (2E,6E)-farnesyl diphosphate => presqualene diphosphate + diphosphate in the system. presqualene diphosphate synthase;presqualene synthase;farnesyl-diphosphate:farnesyl-diphosphate farnesyltransferase (EC 2.5.1.103), encoded by lp_3263. PMID 12426357, 16020541, 16269684.
Subsystem: hopanoid biosynthesis (bacteria)

- 2 (2E,6E)-farnesyl diphosphate => presqualene diphosphate + diphosphate in the system. presqualene diphosphate synthase;presqualene synthase;farnesyl-diphosphate:farnesyl-diphosphate farnesyltransferase (EC 2.5.1.103), encoded by lp_3263. PMID 12426357, 16020541, 16269684.
Subsystem: botryococcenes and methylated squalene biosynthesis

- H+ + 2 pyruvate => (S)-2-acetolactate + CO2 in the system. alpha-acetolactate synthase;(S)-2-acetolactate synthase;pyruvate:pyruvate acetaldehydetransferase (decarboxylating) (EC 2.2.1.6), encoded by lp_1005.
- (S)-2-acetolactate + H+ => CO2 + (R)-acetoin in the system. alpha-acetolactate decarboxylase (EC 4.1.1.5), encoded by lp_2030.
Subsystem: pyruvate fermentation to  (R)-acetoin II

- butan-1-ol + NAD+ <=> butan-1-al + NADH + H+ in the system. butanol dehydrogenase, encoded by lp_0329.
Subsystem: butanol and isobutanol biosynthesis (engineered)

- ATP + pyruvate + H2O => AMP + phosphoenolpyruvate + 2 H+ + phosphate in the system. pyruvate, water dikinase;phosphoenolpyruvate synthetase (EC 2.7.9.2), encoded by lp_1274 or lp_1912.
- (S)-malate <=> fumarate + H2O in the system. fumarase;fumarase B;fumarate hydratase;fumarase C;;fumarase A (EC 4.2.1.2), encoded by lp_1112.
Subsystem: reductive TCA cycle I

- chorismate + L-glutamine <=> 4-amino-4-deoxychorismate + L-glutamate in the system. 4-amino-4-deoxychorismate synthase;aminodeoxychorismate synthase (EC 2.6.1.85), encoded by lp_1653.
Subsystem: 4-aminobenzoate biosynthesis

- NAD+ + L-threonine => L-2-amino-3-oxobutanoate + NADH + H+ in the system. L-threonine dehydrogenase (EC 1.1.1.103), encoded by lp_3051.
Subsystem: L-threonine degradation III (to methylglyoxal)

- NAD+ + L-threonine => L-2-amino-3-oxobutanoate + NADH + H+ in the system. L-threonine dehydrogenase (EC 1.1.1.103), encoded by lp_3051.
Subsystem: aminopropanol phosphate biosynthesis II

- NAD+ + L-threonine => L-2-amino-3-oxobutanoate + NADH + H+ in the system. L-threonine dehydrogenase (EC 1.1.1.103), encoded by lp_3051.
Subsystem: L-threonine degradation II

- anthranilate + FADH2 + oxygen => 3-hydroxyanthranilate + FAD + H+ + H2O in the system. anthranilate hydroxylase (EC 1.14.14.8), encoded by lp_0070.
Subsystem: anthranilate degradation IV (aerobic)

- 2-chloroacrylate + NADPH + H+ => (S)-2-chloropropanoate + NADP+ in the system. 2-chloroacrylate reductase (EC 1.3.1.103), encoded by lp_1660.
Subsystem: 2-chloroacrylate degradation I

- D-galactitol + NADP+ <=> Galactose + NADPH + H+ in the system. beta-D-galactose reductase (EC 1.1.1.21), encoded by lp_0136. PMID 21212945.
Subsystem: D-galactose degradation IV

- ATP + beta-nicotinate D-ribonucleotide + H+ => nicotinate adenine dinucleotide + diphosphate in the system. nicotinamide mononucleotide adenylyltransferase;nicotinate nucleotide adenylyltransferase;nicotinate mononucleotide adenylyltransferase;nicotinate-mononucleotide adenylyltransferase (EC 2.7.7.18), encoded by lp_1530.
- ATP + nicotinate adenine dinucleotide + L-glutamine + H2O => AMP + L-glutamate + NAD+ + diphosphate + H+ in the system. NAD+ synthetase, glutamine dependent;glutamine-dependent NAD synthase;glutamine-dependent NAD(+) synthetase;NAD synthetase (glutamine dependent) (EC 6.3.5.1), encoded by lp_0566.
Subsystem: NAD salvage pathway II

- ATP + beta-nicotinate D-ribonucleotide + H+ => nicotinate adenine dinucleotide + diphosphate in the system. nicotinamide mononucleotide adenylyltransferase;nicotinate nucleotide adenylyltransferase;nicotinate mononucleotide adenylyltransferase;nicotinate-mononucleotide adenylyltransferase (EC 2.7.7.18), encoded by lp_1530.
- ATP + nicotinate adenine dinucleotide + L-glutamine + H2O => AMP + L-glutamate + NAD+ + diphosphate + H+ in the system. NAD+ synthetase, glutamine dependent;glutamine-dependent NAD synthase;glutamine-dependent NAD(+) synthetase;NAD synthetase (glutamine dependent) (EC 6.3.5.1), encoded by lp_0566.
Subsystem: NAD salvage pathway I

- ATP + beta-nicotinate D-ribonucleotide + H+ => nicotinate adenine dinucleotide + diphosphate in the system. nicotinamide mononucleotide adenylyltransferase;nicotinate nucleotide adenylyltransferase;nicotinate mononucleotide adenylyltransferase;nicotinate-mononucleotide adenylyltransferase (EC 2.7.7.18), encoded by lp_1530.
- ATP + nicotinate adenine dinucleotide + L-glutamine + H2O => AMP + L-glutamate + NAD+ + diphosphate + H+ in the system. NAD+ synthetase, glutamine dependent;glutamine-dependent NAD synthase;glutamine-dependent NAD(+) synthetase;NAD synthetase (glutamine dependent) (EC 6.3.5.1), encoded by lp_0566.
Subsystem: pyridine nucleotide cycling (plants)

- ATP + beta-nicotinate D-ribonucleotide + H+ => nicotinate adenine dinucleotide + diphosphate in the system. nicotinamide mononucleotide adenylyltransferase;nicotinate nucleotide adenylyltransferase;nicotinate mononucleotide adenylyltransferase;nicotinate-mononucleotide adenylyltransferase (EC 2.7.7.18), encoded by lp_1530.
- ATP + nicotinate adenine dinucleotide + L-glutamine + H2O => AMP + L-glutamate + NAD+ + diphosphate + H+ in the system. NAD+ synthetase, glutamine dependent;glutamine-dependent NAD synthase;glutamine-dependent NAD(+) synthetase;NAD synthetase (glutamine dependent) (EC 6.3.5.1), encoded by lp_0566.
Subsystem: NAD biosynthesis from 2-amino-3-carboxymuconate semialdehyde

- ATP + (R)-lipoate + H+ => lipoyl-adenylate + diphosphate in the system. lipoate adenylyl transferase;lipoate-protein ligase;lipoate-ATP adenylate transferase, encoded by lp_2643 or lp_2734.
- lipoyl-adenylate + 3-methylcrotonoyl-CoA-carboxylase-lysine => AMP + Lipoyl-Protein-N6-lipoyllysine + 2 H+ in the system. lipoyl-adenylate-protein ligase;lipoate-protein ligase;lipoyl-adenylate--protein ligase, encoded by lp_2734.
Subsystem: lipoate salvage I

- Maltose + H2O => 2 D-Glucose in the system. alpha-glucosidase (EC 3.2.1.20), encoded by lp_3534.
Subsystem: starch degradation I

- GMP + diphosphate <=> guanine + 5-phospho-alpha-D-ribose 1-diphosphate in the system. guanine phosphoribosyltransferase;hypoxanthine (guanine) phosphoribosyltransferase (EC 2.4.2.8), encoded by lp_0546.
Subsystem: guanine and guanosine salvage

- GMP + diphosphate <=> guanine + 5-phospho-alpha-D-ribose 1-diphosphate in the system. guanine phosphoribosyltransferase;hypoxanthine (guanine) phosphoribosyltransferase (EC 2.4.2.8), encoded by lp_0546.
Subsystem: guanine and guanosine salvage II

- Fatty-Aldehydes + NAD+ + H2O => Fatty-Acids + NADH + 2 H+ in the system. fatty aldehyde dehydrogenase (EC 1.2.1.3), encoded by lp_0047.
Subsystem: alkane oxidation

- Fatty-Aldehydes + NAD+ + H2O => Fatty-Acids + NADH + 2 H+ in the system. fatty aldehyde dehydrogenase (EC 1.2.1.3), encoded by lp_0047.
Subsystem: fatty acid alpha-oxidation I

- ATP + L-methionine + H2O => diphosphate + phosphate + S-adenosyl-L-methionine in the system. methionine adenosyltransferase;S-adenosylmethionine synthetase (EC 2.5.1.6), encoded by lp_1301.
Subsystem: 2'-deoxymugineic acid phytosiderophore biosynthesis

- ATP + L-methionine + H2O => diphosphate + phosphate + S-adenosyl-L-methionine in the system. methionine adenosyltransferase;S-adenosylmethionine synthetase (EC 2.5.1.6), encoded by lp_1301.
Subsystem: S-adenosyl-L-methionine biosynthesis

- ATP + L-methionine + H2O => diphosphate + phosphate + S-adenosyl-L-methionine in the system. methionine adenosyltransferase;S-adenosylmethionine synthetase (EC 2.5.1.6), encoded by lp_1301.
Subsystem: ethylene biosynthesis I (plants)

- ATP + L-methionine + H2O => diphosphate + phosphate + S-adenosyl-L-methionine in the system. methionine adenosyltransferase;S-adenosylmethionine synthetase (EC 2.5.1.6), encoded by lp_1301.
Subsystem: L-methionine degradation I (to L-homocysteine)

- 2-oxoglutarate + 3-phospho-L-serine <=> 3-phospho-hydroxypyruvate + L-glutamate in the system. phosphoserine aminotransferase;3-phosphoserine aminotransferase (EC 2.6.1.52), encoded by lp_0204.
- 3-phospho-D-glycerate + NAD+ <=> 3-phospho-hydroxypyruvate + NADH + H+ in the system. 3-phosphoglycerate dehydrogenase;D-3-phosphoglycerate dehydrogenase (EC 1.1.1.95), encoded by lp_0203.
Subsystem: L-serine biosynthesis

- L-glutamate + NADP+ + H2O <=> 2-oxoglutarate + ammonium + NADPH + H+ in the system. glutamate dehydrogenase 2 (NADP-dependent);glutamate dehydrogenase 1 (NADP-dependent);glutamate dehydrogenase (NADP-dependent);L-glutamate:NADP+ oxidoreductase (deaminating) (EC 1.4.1.4), encoded by lp_1169.
Subsystem: nitrate reduction V (assimilatory)

- L-glutamate + NADP+ + H2O <=> 2-oxoglutarate + ammonium + NADPH + H+ in the system. glutamate dehydrogenase 2 (NADP-dependent);glutamate dehydrogenase 1 (NADP-dependent);glutamate dehydrogenase (NADP-dependent);L-glutamate:NADP+ oxidoreductase (deaminating) (EC 1.4.1.4), encoded by lp_1169.
Subsystem: nitrate reduction VI (assimilatory)

- L-glutamate + NADP+ + H2O <=> 2-oxoglutarate + ammonium + NADPH + H+ in the system. glutamate dehydrogenase 2 (NADP-dependent);glutamate dehydrogenase 1 (NADP-dependent);glutamate dehydrogenase (NADP-dependent);L-glutamate:NADP+ oxidoreductase (deaminating) (EC 1.4.1.4), encoded by lp_1169.
Subsystem: L-glutamate biosynthesis III

- alpha-D-glucosamine 6-phosphate + H2O <=> ammonium + beta-D-fructofuranose 6-phosphate in the system. glucosamine-6-phosphate deaminase;glucosamine 6-phosphate isomerase (EC 3.5.99.6), encoded by lp_0226.
Subsystem: chitin degradation I (archaea)

- O-acetyl-L-homoserine + hydrogen sulfide <=> acetate + L-homocysteine + H+ in the system. O-acetylhomoserine sulfhydrylase (EC 2.5.1.49), encoded by lp_2536.
Subsystem: L-homocysteine biosynthesis

- 3-methyl-2-oxobutanoate + CoA + NAD+ => CO2 + isobutanoyl-CoA + NADH in the system. 2-oxoisovalerate dehydrogenase;3-methyl-2-oxobutanoate dehydrogenase (EC 1.2.1.25), encoded by lp_1822 or lp_2151 or lp_2152 or lp_3267.
Subsystem: L-valine degradation I

- (S)-3-methyl-2-oxopentanoate + CoA + NAD+ <=> 2-methylbutanoyl-CoA + CO2 + NADH in the system. 3-methyl-2-oxopentanoate dehydrogenase;2-keto-3-methyl-valerate dehydrogenase, encoded by lp_1822 or lp_2151 or lp_2152 or lp_3267.
Subsystem: L-isoleucine biosynthesis V

- (S)-3-methyl-2-oxopentanoate + CoA + NAD+ <=> 2-methylbutanoyl-CoA + CO2 + NADH in the system. 3-methyl-2-oxopentanoate dehydrogenase;2-keto-3-methyl-valerate dehydrogenase, encoded by lp_1822 or lp_2151 or lp_2152 or lp_3267.
Subsystem: L-isoleucine degradation I

- 4-methyl-2-oxopentanoate + CoA + NAD+ => CO2 + isovaleryl-CoA + NADH in the system. 4-methyl-2-oxopentanoate dehydrogenase, encoded by lp_1822 or lp_2151 or lp_2152 or lp_3267.
Subsystem: L-leucine degradation I

- 2 hydrogen peroxide => oxygen + 2 H2O in the system. catalase (EC 1.11.1.6, 1.11.1.21), encoded by lp_3578.
Subsystem: reactive oxygen species degradation

- 2 hydrogen peroxide => oxygen + 2 H2O in the system. catalase (EC 1.11.1.6, 1.11.1.21), encoded by lp_3578.
Subsystem: superoxide radicals degradation

- 2 hydrogen peroxide => oxygen + 2 H2O in the system. catalase (EC 1.11.1.6, 1.11.1.21), encoded by lp_3578.
Subsystem: methanol oxidation to formaldehyde IV

- isopentenyl diphosphate <=> dimethylallyl diphosphate in the system. isopentenyl pyrophosphate isomerase;isopentenyl diphosphate isomerase;IPP isomerase;isopentenyl-diphosphate delta-isomerase;isopentenyl-diphosphate Delta-isomerase (EC 5.3.3.2), encoded by lp_1732.
- dimethylallyl diphosphate + isopentenyl diphosphate <=> geranyl diphosphate + diphosphate in the system. dimethylallyltranstransferase;geranyl diphosphate synthase;geranylpyrophosphate synthase;geranyl pyrophosphate synthase;dimethylallyltransferase (EC 2.5.1.1), encoded by lp_1602.
Subsystem: mono-trans, poly-cis decaprenyl phosphate biosynthesis

- ATP + 4-amino-2-methyl-5-pyrimidinemethanol => ADP + 4-amino-2-methyl-5-(phosphooxymethyl)pyrimidine + H+ in the system. HMP kinase;hydroxymethylpyrimidine kinase;4-amino-2-methyl-5-hydroxymethylpyrimidine kinase;hydroxymethylpyrimidine (HMP) kinase (EC 2.7.1.49), encoded by lp_0114.
- 4-amino-2-methyl-5-(phosphooxymethyl)pyrimidine + ATP => ADP + 4-amino-2-methyl-5-(diphosphomethyl)pyrimidine in the system. HMP-P kinase;hydroxymethylpyrimidine phosphate (HMP-P) kinase;4-amino-2-methyl-5-hydroxymethylpyrimidine phosphate kinase;4-amino-2-methyl-5-phosphomethylpyrimidine kinase (EC 2.7.4.7), encoded by lp_0114.
Subsystem: hydroxymethylpyrimidine salvage

- L-aspartate-semialdehyde + NADP+ + phosphate <=> L-aspartyl-4-phosphate + NADPH + H+ in the system. aspartate semialdehyde dehydrogenase;aspartate-semialdehyde dehydrogenase;aspartate-beta-semialdehyde dehydrogenase (EC 1.2.1.11), encoded by lp_1346 or lp_2570.
- ATP + L-aspartate <=> ADP + L-aspartyl-4-phosphate in the system. aspartate kinase;aspartokinase (EC 2.7.2.4), encoded by lp_0979 or lp_2308.
Subsystem: grixazone biosynthesis

- L-aspartate-semialdehyde + NADP+ + phosphate <=> L-aspartyl-4-phosphate + NADPH + H+ in the system. aspartate semialdehyde dehydrogenase;aspartate-semialdehyde dehydrogenase;aspartate-beta-semialdehyde dehydrogenase (EC 1.2.1.11), encoded by lp_1346 or lp_2570.
- ATP + L-aspartate <=> ADP + L-aspartyl-4-phosphate in the system. aspartate kinase;aspartokinase (EC 2.7.2.4), encoded by lp_0979 or lp_2308.
Subsystem: norspermidine biosynthesis

- L-aspartate-semialdehyde + NADP+ + phosphate <=> L-aspartyl-4-phosphate + NADPH + H+ in the system. aspartate semialdehyde dehydrogenase;aspartate-semialdehyde dehydrogenase;aspartate-beta-semialdehyde dehydrogenase (EC 1.2.1.11), encoded by lp_1346 or lp_2570.
- ATP + L-aspartate <=> ADP + L-aspartyl-4-phosphate in the system. aspartate kinase;aspartokinase (EC 2.7.2.4), encoded by lp_0979 or lp_2308.
Subsystem: spermidine biosynthesis II

- L-aspartate-semialdehyde + NADP+ + phosphate <=> L-aspartyl-4-phosphate + NADPH + H+ in the system. aspartate semialdehyde dehydrogenase;aspartate-semialdehyde dehydrogenase;aspartate-beta-semialdehyde dehydrogenase (EC 1.2.1.11), encoded by lp_1346 or lp_2570.
- ATP + L-aspartate <=> ADP + L-aspartyl-4-phosphate in the system. aspartate kinase;aspartokinase (EC 2.7.2.4), encoded by lp_0979 or lp_2308.
Subsystem: L-homoserine biosynthesis

- L-aspartate-semialdehyde + NADP+ + phosphate <=> L-aspartyl-4-phosphate + NADPH + H+ in the system. aspartate semialdehyde dehydrogenase;aspartate-semialdehyde dehydrogenase;aspartate-beta-semialdehyde dehydrogenase (EC 1.2.1.11), encoded by lp_1346 or lp_2570.
- ATP + L-aspartate <=> ADP + L-aspartyl-4-phosphate in the system. aspartate kinase;aspartokinase (EC 2.7.2.4), encoded by lp_0979 or lp_2308.
Subsystem: ectoine biosynthesis

- 3-dehydroquinate <=> 3-dehydroshikimate + H2O in the system. dehydroquinate dehydratase;3-dehydroquinate dehydratase (EC 4.2.1.10), encoded by lp_3493.
Subsystem: gallate biosynthesis

- 3-dehydroquinate <=> 3-dehydroshikimate + H2O in the system. dehydroquinate dehydratase;3-dehydroquinate dehydratase (EC 4.2.1.10), encoded by lp_3493.
Subsystem: quinate degradation II

- 3-dehydroquinate <=> 3-dehydroshikimate + H2O in the system. dehydroquinate dehydratase;3-dehydroquinate dehydratase (EC 4.2.1.10), encoded by lp_3493.
Subsystem: quinate degradation I

- ATP + dGDP => ADP + dGTP in the system. dGDP kinase (EC 2.7.4.6), encoded by lp_0242.
Subsystem: guanosine deoxyribonucleotides de novo biosynthesis I

- GDP + Reduced-NrdH-Proteins => dGDP + Oxidized-NrdH-Proteins + H2O in the system. GDP reductase;2'-deoxyguanosine 5'-diphosphate:oxidized NrdH glutaredoxin-like protein oxidoreductase (EC 1.17.4.1), encoded by lp_0693.
- ATP + dGDP => ADP + dGTP in the system. dGDP kinase (EC 2.7.4.6), encoded by lp_0242.
Subsystem: guanosine deoxyribonucleotides de novo biosynthesis II

- 2-dehydro-3-deoxy-D-gluconate + ATP => 2-dehydro-3-deoxy-D-gluconate 6-phosphate + ADP + H+ in the system. 2-dehydro-3-deoxygluconokinase;2-dehydro-3-deoxy-D-gluconate kinase;2-keto-3-deoxygluconate kinase;2-dehydro-3-deoxygluconate kinase;2-keto-3-deoxy-gluconate kinase (EC 2.7.1.178, 2.7.1.45), encoded by lp_0253.
- 2-dehydro-3-deoxy-D-gluconate 6-phosphate => D-glyceraldehyde 3-phosphate + pyruvate in the system. 2-dehydro-3-deoxy-phosphogluconate aldolase;2-dehydro-3-deoxy-D-gluconate-6-phosphate D-glyceraldehyde-3-phosphate-lyase (pyruvate-forming);2-dehydro-3-deoxy-D-gluconate-6-phosphate aldolase;2-keto-3-deoxygluconate 6-phosphate aldolase (EC 4.1.2.55, 4.1.2.14), encoded by lp_0252.
Subsystem: 3,6-anhydro-alpha-L-galactopyranose degradation

- 2-dehydro-3-deoxy-D-gluconate + ATP => 2-dehydro-3-deoxy-D-gluconate 6-phosphate + ADP + H+ in the system. 2-dehydro-3-deoxygluconokinase;2-dehydro-3-deoxy-D-gluconate kinase;2-keto-3-deoxygluconate kinase;2-dehydro-3-deoxygluconate kinase;2-keto-3-deoxy-gluconate kinase (EC 2.7.1.178, 2.7.1.45), encoded by lp_0253.
- 2-dehydro-3-deoxy-D-gluconate 6-phosphate => D-glyceraldehyde 3-phosphate + pyruvate in the system. 2-dehydro-3-deoxy-phosphogluconate aldolase;2-dehydro-3-deoxy-D-gluconate-6-phosphate D-glyceraldehyde-3-phosphate-lyase (pyruvate-forming);2-dehydro-3-deoxy-D-gluconate-6-phosphate aldolase;2-keto-3-deoxygluconate 6-phosphate aldolase (EC 4.1.2.55, 4.1.2.14), encoded by lp_0252.
Subsystem: D-galacturonate degradation I

- 2-dehydro-3-deoxy-D-gluconate + ATP => 2-dehydro-3-deoxy-D-gluconate 6-phosphate + ADP + H+ in the system. 2-dehydro-3-deoxygluconokinase;2-dehydro-3-deoxy-D-gluconate kinase;2-keto-3-deoxygluconate kinase;2-dehydro-3-deoxygluconate kinase;2-keto-3-deoxy-gluconate kinase (EC 2.7.1.178, 2.7.1.45), encoded by lp_0253.
- 2-dehydro-3-deoxy-D-gluconate 6-phosphate => D-glyceraldehyde 3-phosphate + pyruvate in the system. 2-dehydro-3-deoxy-phosphogluconate aldolase;2-dehydro-3-deoxy-D-gluconate-6-phosphate D-glyceraldehyde-3-phosphate-lyase (pyruvate-forming);2-dehydro-3-deoxy-D-gluconate-6-phosphate aldolase;2-keto-3-deoxygluconate 6-phosphate aldolase (EC 4.1.2.55, 4.1.2.14), encoded by lp_0252.
Subsystem: 4-deoxy-L-threo-hex-4-enopyranuronate degradation

- 2-dehydro-3-deoxy-D-gluconate + ATP => 2-dehydro-3-deoxy-D-gluconate 6-phosphate + ADP + H+ in the system. 2-dehydro-3-deoxygluconokinase;2-dehydro-3-deoxy-D-gluconate kinase;2-keto-3-deoxygluconate kinase;2-dehydro-3-deoxygluconate kinase;2-keto-3-deoxy-gluconate kinase (EC 2.7.1.178, 2.7.1.45), encoded by lp_0253.
Subsystem: alginate degradation

- 2-dehydro-3-deoxy-D-gluconate + ATP => 2-dehydro-3-deoxy-D-gluconate 6-phosphate + ADP + H+ in the system. 2-dehydro-3-deoxygluconokinase;2-dehydro-3-deoxy-D-gluconate kinase;2-keto-3-deoxygluconate kinase;2-dehydro-3-deoxygluconate kinase;2-keto-3-deoxy-gluconate kinase (EC 2.7.1.178, 2.7.1.45), encoded by lp_0253.
- 2-dehydro-3-deoxy-D-gluconate 6-phosphate => D-glyceraldehyde 3-phosphate + pyruvate in the system. 2-dehydro-3-deoxy-phosphogluconate aldolase;2-dehydro-3-deoxy-D-gluconate-6-phosphate D-glyceraldehyde-3-phosphate-lyase (pyruvate-forming);2-dehydro-3-deoxy-D-gluconate-6-phosphate aldolase;2-keto-3-deoxygluconate 6-phosphate aldolase (EC 4.1.2.55, 4.1.2.14), encoded by lp_0252.
Subsystem: D-fructuronate degradation

- L-serine + H4PteGlun <=> glycine + (-)CH2H4folate + H2O in the system. 5,10-methylenetetrahydrofolate:glycine hydroxymethyltransferase;serine hydroxymethyltransferase (EC 2.1.2.1), encoded by lp_2375.
- glycolate + oxygen => glyoxylate + hydrogen peroxide in the system. glycolate oxidase (EC 1.1.3.15), encoded by lp_3586.
Subsystem: photorespiration

- L-serine + H4PteGlun <=> glycine + (-)CH2H4folate + H2O in the system. 5,10-methylenetetrahydrofolate:glycine hydroxymethyltransferase;serine hydroxymethyltransferase (EC 2.1.2.1), encoded by lp_2375.
Subsystem: glycine betaine degradation II (mammalian)

- L-serine + H4PteGlun <=> glycine + (-)CH2H4folate + H2O in the system. 5,10-methylenetetrahydrofolate:glycine hydroxymethyltransferase;serine hydroxymethyltransferase (EC 2.1.2.1), encoded by lp_2375.
Subsystem: glycine biosynthesis I

- UDP-N-acetyl-alpha-D-glucosaminouronate => UDP-N-acetyl-alpha-D-galactosaminouronate in the system. UDP-N-acetyl-alpha-D-glucosaminouronate C4-epimerase, encoded by lp_1200.
Subsystem: UDP-N-acetyl-alpha-D-galactosaminuronate biosynthesis

- UDP-N-acetyl-alpha-D-muramoyl-L-alanyl-gamma-D-glutamyl-L-lysyl-D-alanyl-D-alanine + di-trans,octa-cis-undecaprenyl phosphate <=> undecaprenyl-diphospho-N-acetylmuramoyl-L-alanyl-gamma-D-glutamyl-L-lysyl- D-alanyl-D-alanine + UMP in the system. UDP-N-acetylmuramoyl-L-alanyl-D-glutamyl-meso-2,6-diaminopimelyl-D-alanyl-D-alanine:di-trans,poly-cis-undecaprenyl phosphate phospho-N-acetylmuramoyl-pentapeptide-transferase (EC 2.7.8.13), encoded by lp_2199.
Subsystem: peptidoglycan biosynthesis IV (Enterococcus faecium)

- ATP + carbamate => ADP + carbamoyl phosphate in the system. carbamate phosphorylase, encoded by lp_0493.
Subsystem: guadinomine B biosynthesis

- alpha-D-glucopyranose 1-phosphate <=> D-glucose-6-phosphate in the system. alpha-phosphoglucomutase (EC 5.4.2.2), encoded by lp_0764.
- ATP + D-Glucose => ADP + D-glucose-6-phosphate + H+ in the system. alpha-D-glucopyranose 6-kinase;ATP:D-glucose 6-phosphotransferase;glucokinase;hexokinase (EC 2.7.1.1, 2.7.1.2), encoded by lp_1573.
Subsystem: glucose and glucose-1-phosphate degradation

- alpha-D-glucopyranose 1-phosphate <=> D-glucose-6-phosphate in the system. alpha-phosphoglucomutase (EC 5.4.2.2), encoded by lp_0764.
Subsystem: glycogen degradation II

- alpha-D-glucopyranose 1-phosphate <=> D-glucose-6-phosphate in the system. alpha-phosphoglucomutase (EC 5.4.2.2), encoded by lp_0764.
- myo-inositol + NAD+ <=> scyllo-inosose + NADH + H+ in the system. myo-inositol 2-dehydrogenase (EC 1.1.1.18), encoded by lp_3605 or lp_3606 or lp_3608 or lp_3612. PMID 20133360.
Subsystem: streptomycin biosynthesis

- alpha-D-glucopyranose 1-phosphate <=> D-glucose-6-phosphate in the system. alpha-phosphoglucomutase (EC 5.4.2.2), encoded by lp_0764.
- alpha-D-glucopyranose 1-phosphate + H+ + UTP <=> UDP-alpha-D-glucose + diphosphate in the system. UDP-glucose pyrophosphorylase;UTP-glucose-1-phosphate uridylyltransferase;UTP:glucose-1-phosphate uridylyltransferase;UDP-galactose/glucose pyrophosphorylase;UDP-D-glucose pyrophosphorylase;UTP--glucose-1-phosphate uridylyltransferase;UTPmdashglucose-1-phosphate uridylyltransferase (EC 2.7.7.64, 2.7.7.9), encoded by lp_0757. PMID 16829585.
Subsystem: UDP-alpha-D-glucose biosynthesis I

- alpha-D-glucopyranose 1-phosphate <=> D-glucose-6-phosphate in the system. alpha-phosphoglucomutase (EC 5.4.2.2), encoded by lp_0764.
Subsystem: starch degradation III

- alpha-D-glucopyranose 1-phosphate <=> D-glucose-6-phosphate in the system. alpha-phosphoglucomutase (EC 5.4.2.2), encoded by lp_0764.
Subsystem: starch degradation V

- alpha-D-glucopyranose 1-phosphate <=> D-glucose-6-phosphate in the system. alpha-phosphoglucomutase (EC 5.4.2.2), encoded by lp_0764.
- ATP + D-Glucose => ADP + D-glucose-6-phosphate + H+ in the system. alpha-D-glucopyranose 6-kinase;ATP:D-glucose 6-phosphotransferase;glucokinase;hexokinase (EC 2.7.1.1, 2.7.1.2), encoded by lp_1573.
Subsystem: trehalose degradation V

- alpha-D-glucopyranose 1-phosphate <=> D-glucose-6-phosphate in the system. alpha-phosphoglucomutase (EC 5.4.2.2), encoded by lp_0764.
- ATP + D-Glucose => ADP + D-glucose-6-phosphate + H+ in the system. alpha-D-glucopyranose 6-kinase;ATP:D-glucose 6-phosphotransferase;glucokinase;hexokinase (EC 2.7.1.1, 2.7.1.2), encoded by lp_1573.
Subsystem: GDP-glucose biosynthesis

- alpha-D-glucopyranose 1-phosphate <=> D-glucose-6-phosphate in the system. alpha-phosphoglucomutase (EC 5.4.2.2), encoded by lp_0764.
- ATP + D-Glucose => ADP + D-glucose-6-phosphate + H+ in the system. alpha-D-glucopyranose 6-kinase;ATP:D-glucose 6-phosphotransferase;glucokinase;hexokinase (EC 2.7.1.1, 2.7.1.2), encoded by lp_1573.
Subsystem: glycogen degradation I

- D-glucose-6-phosphate <=> beta-D-fructofuranose 6-phosphate in the system. phosphoglucose isomerase;glucose-6-phosphate isomerase;Glucose-6-phosphate isomerase;glucose 6-phosphate isomerase;phosphohexose isomerase (EC 5.3.1.9), encoded by lp_2502.
Subsystem: 1,5-anhydrofructose degradation

- D-glucose-6-phosphate <=> beta-D-fructofuranose 6-phosphate in the system. phosphoglucose isomerase;glucose-6-phosphate isomerase;Glucose-6-phosphate isomerase;glucose 6-phosphate isomerase;phosphohexose isomerase (EC 5.3.1.9), encoded by lp_2502.
Subsystem: sorbitol biosynthesis I

- D-glucose-6-phosphate <=> beta-D-fructofuranose 6-phosphate in the system. phosphoglucose isomerase;glucose-6-phosphate isomerase;Glucose-6-phosphate isomerase;glucose 6-phosphate isomerase;phosphohexose isomerase (EC 5.3.1.9), encoded by lp_2502.
Subsystem: GDP-mannose biosynthesis

- D-glucose-6-phosphate <=> beta-D-fructofuranose 6-phosphate in the system. phosphoglucose isomerase;glucose-6-phosphate isomerase;Glucose-6-phosphate isomerase;glucose 6-phosphate isomerase;phosphohexose isomerase (EC 5.3.1.9), encoded by lp_2502.
Subsystem: sucrose biosynthesis III

- D-glucose-6-phosphate <=> beta-D-fructofuranose 6-phosphate in the system. phosphoglucose isomerase;glucose-6-phosphate isomerase;Glucose-6-phosphate isomerase;glucose 6-phosphate isomerase;phosphohexose isomerase (EC 5.3.1.9), encoded by lp_2502.
Subsystem: chitin biosynthesis

- 5-hydroxyindole acetaldehyde + NAD+ + H2O => 5-hydroxyindole acetate + NADH + 2 H+ in the system. 5-hydroxyindole acetaldehyde dehydrogenase (EC 1.2.1.3), encoded by lp_0047.
Subsystem: serotonin degradation

- isopentenyl diphosphate + (2E,6E)-farnesyl diphosphate => geranylgeranyl diphosphate + diphosphate in the system. geranylgeranyl diohosphate synthase;geranylgeranyl diphosphate synthase;farnesyltranstransferase;geranylgeranyl pyrophosphate synthase;omega,E,E,E-geranyl-geranyl diphosphate synthase;fusicoccadiene synthase (EC 2.5.1.29), encoded by lp_1602.
Subsystem: paspaline biosynthesis

- isopentenyl diphosphate + geranyl diphosphate => (2E,6E)-farnesyl diphosphate + diphosphate in the system. omega,E,E-farnesyl diphosphate synthase;farnesyl pyrophosphate synthase (EC 2.5.1.10), encoded by lp_1602.
- isopentenyl diphosphate + (2E,6E)-farnesyl diphosphate => geranylgeranyl diphosphate + diphosphate in the system. geranylgeranyl diohosphate synthase;geranylgeranyl diphosphate synthase;farnesyltranstransferase;geranylgeranyl pyrophosphate synthase;omega,E,E,E-geranyl-geranyl diphosphate synthase;fusicoccadiene synthase (EC 2.5.1.29), encoded by lp_1602.
Subsystem: methyl phomopsenoate biosynthesis

- isopentenyl diphosphate + (2E,6E)-farnesyl diphosphate => geranylgeranyl diphosphate + diphosphate in the system. geranylgeranyl diohosphate synthase;geranylgeranyl diphosphate synthase;farnesyltranstransferase;geranylgeranyl pyrophosphate synthase;omega,E,E,E-geranyl-geranyl diphosphate synthase;fusicoccadiene synthase (EC 2.5.1.29), encoded by lp_1602.
Subsystem: ophiobolin F biosynthesis